One subsystem of 1_base (AuReMe/MeneVal), a genome-scale metabolic model of an organism or community that the file does not name: 5 reactions and 6 genes.

1. Adenosyl cobinamide kinase
   adenosylcobinamide + ATP -> H+ + adenosyl-cobinamide phosphate + ADP  (cytosol)
   Genes: c2479

2. Adenosyl cobinamide phosphate guanyltransferase
   H+ + adenosyl-cobinamide phosphate + GTP -> adenosylcobinamide-GDP + diphosphate  (cytosol)
   Genes: c2479

3. Cobalamin [5'-phosphate] synthase
   adenosylcobinamide-GDP + α-ribazole 5'-phosphate -> adenosylcobalamin 5'-phosphate + GMP + H+  (cytosol)
   Genes: c2478

4. Alpha-ribazole-5'-phosphate phosphatase
   adenosylcobalamin 5'-phosphate + H2O -> adenosylcobalamin + phosphate  (cytosol)
   Genes: c0729

5. Nicotinate-nucleotide--dimethylbenzimidazole phosphoribosyltransferase
   β-nicotinate D-ribonucleotide + 5,6-dimethylbenzimidazole -> α-ribazole 5'-phosphate + nicotinate + H+  (cytosol)
   Genes: (c2477) or (c1396) or (c1395)

Genes: c2478, c2479, c2477, c1396, c1395, c0729

Subsystem: superpathway of adenosylcobalamin salvage from cobinamide I